bin8.mdl (vicru93/Community-scale-metabolic-modelling-in-AD): Amino sugar and nucleotide sugar metabolism
Organism: an organism or community that the file does not name
9 reactions and 10 genes.
The model file names no subsystems; reactions are grouped by the subsystem or pathway that their identifiers have in BiGG, VMH, KEGG or MetaCyc, so a group may be only a fragment of its pathway.

- H2O + Phosphoenolpyruvate + N-Acetyl-D-mannosamine -> Phosphate + Neu5Ac in the cytosol. phosphoenolpyruvate:N-acetyl-D-mannosamine C-(1-carboxyvinyl)transferase (phosphate-hydrolysing, 2-carboxy-2-oxoethyl-forming) (EC 2.5.1.56, 4.1.3.19), encoded by bin8_SPAdes_re-assembly_contigs.fa_assembly.RAST.CDS.866.
- H2O + D-Glucosamine phosphate -> NH3 + D-fructose-6-phosphate in the cytosol. D-glucosamine-6-phosphate aminohydrolase (ketol isomerizing) (EC 3.5.99.6), encoded by bin8_SPAdes_re-assembly_contigs.fa_assembly.RAST.CDS.879_mRNA and bin8_SPAdes_re-assembly_contigs.fa_assembly.RAST.CDS.879.
- NADP + UDP-MurNAc <-> NADPH + H+ + UDP-N-acetylglucosamine enolpyruvate in the cytosol. UDP-N-acetylmuramate:NADP+ oxidoreductase (EC 1.3.1.98, 1.1.1.158), encoded by (bin8_SPAdes_re-assembly_contigs.fa_assembly.RAST.CDS.759_mRNA and bin8_SPAdes_re-assembly_contigs.fa_assembly.RAST.CDS.759) or bin8_SPAdes_re-assembly_contigs.fa_assembly.RAST.CDS.759.
- H2O + Chitobiose -> 2 N-Acetyl-D-glucosamine in the cytosol. chitobiose N-acetylglucosaminohydrolase (EC 3.2.1.52), encoded by bin8_SPAdes_re-assembly_contigs.fa_assembly.RAST.CDS.1191_mRNA and bin8_SPAdes_re-assembly_contigs.fa_assembly.RAST.CDS.1191.
- D-Glucosamine phosphate -> D-Glucosamine1-phosphate in the cytosol. D-Glucosamine 1-phosphate 1,6-phosphomutase (EC 5.4.2.10), no gene assigned.
- Acetyl-CoA + D-Glucosamine1-phosphate -> CoA + H+ + N-Acetyl-D-glucosamine1-phosphate in the cytosol. Acetyl-CoA:D-glucosamine-1-phosphate N-acetyltransferase (EC 2.3.1.157), encoded by bin8_SPAdes_re-assembly_contigs.fa_assembly.RAST.CDS.384.
- UTP + N-Acetyl-D-glucosamine1-phosphate -> PPi + UDP-N-acetylglucosamine in the cytosol. UTP:N-acetyl-alpha-D-glucosamine-1-phosphate uridylyltransferase (EC 2.7.7.23), encoded by bin8_SPAdes_re-assembly_contigs.fa_assembly.RAST.CDS.384.
- H2O + 2 NAD + UDP-N-acetylglucosamine <-> 2 NADH + 3 H+ + UDP-N-acetyl-D-glucosaminouronate in the cytosol. UDP-N-acetyl-D-glucosamine:NAD+ 6-oxidoreductase (EC 1.1.1.136), encoded by bin8_SPAdes_re-assembly_contigs.fa_assembly.RAST.CDS.1583 and bin8_SPAdes_re-assembly_contigs.fa_assembly.RAST.CDS.1583_mRNA.
- UDP-N-acetylglucosamine + Phosphoenolpyruvate -> Phosphate + UDP-N-acetylglucosamine enolpyruvate in the cytosol. Phosphoenolpyruvate:UDP-N-acetyl-D-glucosamine 1-carboxyvinyl-transferase (EC 2.5.1.7), no gene assigned.